Reactions with no subsystem in Zea mays (part 50 of 94)
Subsystem of v1 (niazchebuet/mazie_CH), a genome-scale metabolic model of Zea mays. It holds 2256 reactions and 3193 genes.

reaction | equation | compartment | EC | gene rule | PMID
MR00778[c] | Malonyl-[Acyl-Carrier Protein] + Cis-Delta9-Montanoyl-Acps ⇌ CO2 + Holo-Acp-Synthases + Cis-Delta11-3-Oxo-Melissoyl-Acps |  Bundle sheath cytosol | - | LOC100280787 or LOC100279707 or LOC100280787 or LOC103638222 or LOC100280787 or LOC542018 or LOC100280787 or GRMZM2G111677 or LOC100280787 or LOC100286138 or LOC100280787 or LOC100286138 or LOC100280787 or LOC100383498 or LOC100280787 or LOC100285592 or LOC100280787 or AC233893.1_FGP003 or LOC100280787 or LOC103640425 or LOC100280787 or LOC100501899 or LOC100280787 or LOC100191621 or LOC100280787 or LOC100283134 or LOC100280787 or LOC100280304 or LOC100280787 or LOC100279917 or LOC100280787 or LOC100382314 or LOC100280787 or LOC100382638 or LOC100280787 or LOC103630762 or LOC100280787 or LOC100192519 or LOC100280787 or LOC100274137 or LOC100280787 or LOC100285225 or LOC100280787 or LOC100501504 or LOC100280787 or LOC100191738 or LOC100280787 or LOC100272813 or LOC100280787 or LOC100283095 or LOC100280787 or LOC100280714 or LOC100280787 or LOC100193451 or LOC100280787 or LOC100283031 or LOC100280787 or LOC100191595 or LOC100280787 or LOC103633519 or LOC100280787 or LOC100281769 or LOC100280787 or LOC100286157 or LOC100280787 or LOC100284244 or LOC100280787 or LOC100281789 or LOC100279707 or LOC103638222 or LOC100279707 or LOC542018 or LOC100279707 or GRMZM2G111677 or LOC100279707 or LOC100286138 or LOC100279707 or LOC100286138 or LOC100279707 or LOC100383498 or LOC100279707 or LOC100285592 or LOC100279707 or AC233893.1_FGP003 or LOC100279707 or LOC103640425 or LOC100279707 or LOC100501899 or LOC100279707 or LOC100191621 or LOC100279707 or LOC100283134 or LOC100279707 or LOC100280304 or LOC100279707 or LOC100279917 or LOC100279707 or LOC100382314 or LOC100279707 or LOC100382638 or LOC100279707 or LOC103630762 or LOC100279707 or LOC100192519 or LOC100279707 or LOC100274137 or LOC100279707 or LOC100285225 or LOC100279707 or LOC100501504 or LOC100279707 or LOC100191738 or LOC100279707 or LOC100272813 or LOC100279707 or LOC100283095 or LOC100279707 or LOC100280714 or LOC100279707 or LOC100193451 or LOC100279707 or LOC100283031 or LOC100279707 or LOC100191595 or LOC100279707 or LOC103633519 or LOC100279707 or LOC100281769 or LOC100279707 or LOC100286157 or LOC100279707 or LOC100284244 or LOC100279707 or LOC100281789 or LOC103638222 or LOC542018 or LOC103638222 or GRMZM2G111677 or LOC103638222 or LOC100286138 or LOC103638222 or LOC100286138 or LOC103638222 or LOC100383498 or LOC103638222 or LOC100285592 or LOC103638222 or AC233893.1_FGP003 or LOC103638222 or LOC103640425 or LOC103638222 or LOC100501899 or LOC103638222 or LOC100191621 or LOC103638222 or LOC100283134 or LOC103638222 or LOC100280304 or LOC103638222 or LOC100279917 or LOC103638222 or LOC100382314 or LOC103638222 or LOC100382638 or LOC103638222 or LOC103630762 or LOC103638222 or LOC100192519 or LOC103638222 or LOC100274137 or LOC103638222 or LOC100285225 or LOC103638222 or LOC100501504 or LOC103638222 or LOC100191738 or LOC103638222 or LOC100272813 or LOC103638222 or LOC100283095 or LOC103638222 or LOC100280714 or LOC103638222 or LOC100193451 or LOC103638222 or LOC100283031 or LOC103638222 or LOC100191595 or LOC103638222 or LOC103633519 or LOC103638222 or LOC100281769 or LOC103638222 or LOC100286157 or LOC103638222 or LOC100284244 or LOC103638222 or LOC100281789 or LOC542018 or GRMZM2G111677 or LOC542018 or LOC100286138 or LOC542018 or LOC100286138 or LOC542018 or LOC100383498 or LOC542018 or LOC100285592 or LOC542018 or AC233893.1_FGP003 or LOC542018 or LOC103640425 or LOC542018 or LOC100501899 or LOC542018 or LOC100191621 or LOC542018 or LOC100283134 or LOC542018 or LOC100280304 or LOC542018 or LOC100279917 or LOC542018 or LOC100382314 or LOC542018 or LOC100382638 or LOC542018 or LOC103630762 or LOC542018 or LOC100192519 or LOC542018 or LOC100274137 or LOC542018 or LOC100285225 or LOC542018 or LOC100501504 or LOC542018 or LOC100191738 or LOC542018 or LOC100272813 or LOC542018 or LOC100283095 or LOC542018 or LOC100280714 or LOC542018 or LOC100193451 or LOC542018 or LOC100283031 or LOC542018 or LOC100191595 or LOC542018 or LOC103633519 or LOC542018 or LOC100281769 or LOC542018 or LOC100286157 or LOC542018 or LOC100284244 or LOC542018 or LOC100281789 or GRMZM2G111677 or LOC100286138 or GRMZM2G111677 or LOC100286138 or GRMZM2G111677 or LOC100383498 or GRMZM2G111677 or LOC100285592 or GRMZM2G111677 or AC233893.1_FGP003 or GRMZM2G111677 or LOC103640425 or GRMZM2G111677 or LOC100501899 or GRMZM2G111677 or LOC100191621 or GRMZM2G111677 or LOC100283134 or GRMZM2G111677 or LOC100280304 or GRMZM2G111677 or LOC100279917 or GRMZM2G111677 or LOC100382314 or GRMZM2G111677 or LOC100382638 or GRMZM2G111677 or LOC103630762 or GRMZM2G111677 or LOC100192519 or GRMZM2G111677 or LOC100274137 or GRMZM2G111677 or LOC100285225 or GRMZM2G111677 or LOC100501504 or GRMZM2G111677 or LOC100191738 or GRMZM2G111677 or LOC100272813 or GRMZM2G111677 or LOC100283095 or GRMZM2G111677 or LOC100280714 or GRMZM2G111677 or LOC100193451 or GRMZM2G111677 or LOC100283031 or GRMZM2G111677 or LOC100191595 or GRMZM2G111677 or LOC103633519 or GRMZM2G111677 or LOC100281769 or GRMZM2G111677 or LOC100286157 or GRMZM2G111677 or LOC100284244 or GRMZM2G111677 or LOC100281789 or LOC100286138 or LOC100286138 or LOC100286138 or LOC100383498 or LOC100286138 or LOC100285592 or LOC100286138 or AC233893.1_FGP003 or LOC100286138 or LOC103640425 or LOC100286138 or LOC100501899 or LOC100286138 or LOC100191621 or LOC100286138 or LOC100283134 or LOC100286138 or LOC100280304 or LOC100286138 or LOC100279917 or LOC100286138 or LOC100382314 or LOC100286138 or LOC100382638 or LOC100286138 or LOC103630762 or LOC100286138 or LOC100192519 or LOC100286138 or LOC100274137 or LOC100286138 or LOC100285225 or LOC100286138 or LOC100501504 or LOC100286138 or LOC100191738 or LOC100286138 or LOC100272813 or LOC100286138 or LOC100283095 or LOC100286138 or LOC100280714 or LOC100286138 or LOC100193451 or LOC100286138 or LOC100283031 or LOC100286138 or LOC100191595 or LOC100286138 or LOC103633519 or LOC100286138 or LOC100281769 or LOC100286138 or LOC100286157 or LOC100286138 or LOC100284244 or LOC100286138 or LOC100281789 or LOC100286138 or LOC100383498 or LOC100286138 or LOC100285592 or LOC100286138 or AC233893.1_FGP003 or LOC100286138 or LOC103640425 or LOC100286138 or LOC100501899 or LOC100286138 or LOC100191621 or LOC100286138 or LOC100283134 or LOC100286138 or LOC100280304 or LOC100286138 or LOC100279917 or LOC100286138 or LOC100382314 or LOC100286138 or LOC100382638 or LOC100286138 or LOC103630762 or LOC100286138 or LOC100192519 or LOC100286138 or LOC100274137 or LOC100286138 or LOC100285225 or LOC100286138 or LOC100501504 or LOC100286138 or LOC100191738 or LOC100286138 or LOC100272813 or LOC100286138 or LOC100283095 or LOC100286138 or LOC100280714 or LOC100286138 or LOC100193451 or LOC100286138 or LOC100283031 or LOC100286138 or LOC100191595 or LOC100286138 or LOC103633519 or LOC100286138 or LOC100281769 or LOC100286138 or LOC100286157 or LOC100286138 or LOC100284244 or LOC100286138 or LOC100281789 or LOC100383498 or LOC100285592 or LOC100383498 or AC233893.1_FGP003 or LOC100383498 or LOC103640425 or LOC100383498 or LOC100501899 or LOC100383498 or LOC100191621 or LOC100383498 or LOC100283134 or LOC100383498 or LOC100280304 or LOC100383498 or LOC100279917 or LOC100383498 or LOC100382314 or LOC100383498 or LOC100382638 or LOC100383498 or LOC103630762 or LOC100383498 or LOC100192519 or LOC100383498 or LOC100274137 or LOC100383498 or LOC100285225 or LOC100383498 or LOC100501504 or LOC100383498 or LOC100191738 or LOC100383498 or LOC100272813 or LOC100383498 or LOC100283095 or LOC100383498 or LOC100280714 or LOC100383498 or LOC100193451 or LOC100383498 or LOC100283031 or LOC100383498 or LOC100191595 or LOC100383498 or LOC103633519 or LOC100383498 or LOC100281769 or LOC100383498 or LOC100286157 or LOC100383498 or LOC100284244 or LOC100383498 or LOC100281789 or LOC100285592 or AC233893.1_FGP003 or LOC100285592 or LOC103640425 or LOC100285592 or LOC100501899 or LOC100285592 or LOC100191621 or LOC100285592 or LOC100283134 or LOC100285592 or LOC100280304 or LOC100285592 or LOC100279917 or LOC100285592 or LOC100382314 or LOC100285592 or LOC100382638 or LOC100285592 or LOC103630762 or LOC100285592 or LOC100192519 or LOC100285592 or LOC100274137 or LOC100285592 or LOC100285225 or LOC100285592 or LOC100501504 or LOC100285592 or LOC100191738 or LOC100285592 or LOC100272813 or LOC100285592 or LOC100283095 or LOC100285592 or LOC100280714 or LOC100285592 or LOC100193451 or LOC100285592 or LOC100283031 or LOC100285592 or LOC100191595 or LOC100285592 or LOC103633519 or LOC100285592 or LOC100281769 or LOC100285592 or LOC100286157 or LOC100285592 or LOC100284244 or LOC100285592 or LOC100281789 or AC233893.1_FGP003 or LOC103640425 or AC233893.1_FGP003 or LOC100501899 or AC233893.1_FGP003 or LOC100191621 or AC233893.1_FGP003 or LOC100283134 or AC233893.1_FGP003 or LOC100280304 or AC233893.1_FGP003 or LOC100279917 or AC233893.1_FGP003 or LOC100382314 or AC233893.1_FGP003 or LOC100382638 or AC233893.1_FGP003 or LOC103630762 or AC233893.1_FGP003 or LOC100192519 or AC233893.1_FGP003 or LOC100274137 or AC233893.1_FGP003 or LOC100285225 or AC233893.1_FGP003 or LOC100501504 or AC233893.1_FGP003 or LOC100191738 or AC233893.1_FGP003 or LOC100272813 or AC233893.1_FGP003 or LOC100283095 or AC233893.1_FGP003 or LOC100280714 or AC233893.1_FGP003 or LOC100193451 or AC233893.1_FGP003 or LOC100283031 or AC233893.1_FGP003 or LOC100191595 or AC233893.1_FGP003 or LOC103633519 or AC233893.1_FGP003 or LOC100281769 or AC233893.1_FGP003 or LOC100286157 or AC233893.1_FGP003 or LOC100284244 or AC233893.1_FGP003 or LOC100281789 or LOC103640425 or LOC100501899 or LOC103640425 or LOC100191621 or LOC103640425 or LOC100283134 or LOC103640425 or LOC100280304 or LOC103640425 or LOC100279917 or LOC103640425 or LOC100382314 or LOC103640425 or LOC100382638 or LOC103640425 or LOC103630762 or LOC103640425 or LOC100192519 or LOC103640425 or LOC100274137 or LOC103640425 or LOC100285225 or LOC103640425 or LOC100501504 or LOC103640425 or LOC100191738 or LOC103640425 or LOC100272813 or LOC103640425 or LOC100283095 or LOC103640425 or LOC100280714 or LOC103640425 or LOC100193451 or LOC103640425 or LOC100283031 or LOC103640425 or LOC100191595 or LOC103640425 or LOC103633519 or LOC103640425 or LOC100281769 or LOC103640425 or LOC100286157 or LOC103640425 or LOC100284244 or LOC103640425 or LOC100281789 or LOC100501899 or LOC100191621 or LOC100501899 or LOC100283134 or LOC100501899 or LOC100280304 or LOC100501899 or LOC100279917 or LOC100501899 or LOC100382314 or LOC100501899 or LOC100382638 or LOC100501899 or LOC103630762 or LOC100501899 or LOC100192519 or LOC100501899 or LOC100274137 or LOC100501899 or LOC100285225 or LOC100501899 or LOC100501504 or LOC100501899 or LOC100191738 or LOC100501899 or LOC100272813 or LOC100501899 or LOC100283095 or LOC100501899 or LOC100280714 or LOC100501899 or LOC100193451 or LOC100501899 or LOC100283031 or LOC100501899 or LOC100191595 or LOC100501899 or LOC103633519 or LOC100501899 or LOC100281769 or LOC100501899 or LOC100286157 or LOC100501899 or LOC100284244 or LOC100501899 or LOC100281789 or LOC100191621 or LOC100283134 or LOC100191621 or LOC100280304 or LOC100191621 or LOC100279917 or LOC100191621 or LOC100382314 or LOC100191621 or LOC100382638 or LOC100191621 or LOC103630762 or LOC100191621 or LOC100192519 or LOC100191621 or LOC100274137 or LOC100191621 or LOC100285225 or LOC100191621 or LOC100501504 or LOC100191621 or LOC100191738 or LOC100191621 or LOC100272813 or LOC100191621 or LOC100283095 or LOC100191621 or LOC100280714 or LOC100191621 or LOC100193451 or LOC100191621 or LOC100283031 or LOC100191621 or LOC100191595 or LOC100191621 or LOC103633519 or LOC100191621 or LOC100281769 or LOC100191621 or LOC100286157 or LOC100191621 or LOC100284244 or LOC100191621 or LOC100281789 or LOC100283134 or LOC100280304 or LOC100283134 or LOC100279917 or LOC100283134 or LOC100382314 or LOC100283134 or LOC100382638 or LOC100283134 or LOC103630762 or LOC100283134 or LOC100192519 or LOC100283134 or LOC100274137 or LOC100283134 or LOC100285225 or LOC100283134 or LOC100501504 or LOC100283134 or LOC100191738 or LOC100283134 or LOC100272813 or LOC100283134 or LOC100283095 or LOC100283134 or LOC100280714 or LOC100283134 or LOC100193451 or LOC100283134 or LOC100283031 or LOC100283134 or LOC100191595 or LOC100283134 or LOC103633519 or LOC100283134 or LOC100281769 or LOC100283134 or LOC100286157 or LOC100283134 or LOC100284244 or LOC100283134 or LOC100281789 or LOC100280304 or LOC100279917 or LOC100280304 or LOC100382314 or LOC100280304 or LOC100382638 or LOC100280304 or LOC103630762 or LOC100280304 or LOC100192519 or LOC100280304 or LOC100274137 or LOC100280304 or LOC100285225 or LOC100280304 or LOC100501504 or LOC100280304 or LOC100191738 or LOC100280304 or LOC100272813 or LOC100280304 or LOC100283095 or LOC100280304 or LOC100280714 or LOC100280304 or LOC100193451 or LOC100280304 or LOC100283031 or LOC100280304 or LOC100191595 or LOC100280304 or LOC103633519 or LOC100280304 or LOC100281769 or LOC100280304 or LOC100286157 or LOC100280304 or LOC100284244 or LOC100280304 or LOC100281789 or LOC100279917 or LOC100382314 or LOC100279917 or LOC100382638 or LOC100279917 or LOC103630762 or LOC100279917 or LOC100192519 or LOC100279917 or LOC100274137 or LOC100279917 or LOC100285225 or LOC100279917 or LOC100501504 or LOC100279917 or LOC100191738 or LOC100279917 or LOC100272813 or LOC100279917 or LOC100283095 or LOC100279917 or LOC100280714 or LOC100279917 or LOC100193451 or LOC100279917 or LOC100283031 or LOC100279917 or LOC100191595 or LOC100279917 or LOC103633519 or LOC100279917 or LOC100281769 or LOC100279917 or LOC100286157 or LOC100279917 or LOC100284244 or LOC100279917 or LOC100281789 or LOC100382314 or LOC100382638 or LOC100382314 or LOC103630762 or LOC100382314 or LOC100192519 or LOC100382314 or LOC100274137 or LOC100382314 or LOC100285225 or LOC100382314 or LOC100501504 or LOC100382314 or LOC100191738 or LOC100382314 or LOC100272813 or LOC100382314 or LOC100283095 or LOC100382314 or LOC100280714 or LOC100382314 or LOC100193451 or LOC100382314 or LOC100283031 or LOC100382314 or LOC100191595 or LOC100382314 or LOC103633519 or LOC100382314 or LOC100281769 or LOC100382314 or LOC100286157 or LOC100382314 or LOC100284244 or LOC100382314 or LOC100281789 or LOC100382638 or LOC103630762 or LOC100382638 or LOC100192519 or LOC100382638 or LOC100274137 or LOC100382638 or LOC100285225 or LOC100382638 or LOC100501504 or LOC100382638 or LOC100191738 or LOC100382638 or LOC100272813 or LOC100382638 or LOC100283095 or LOC100382638 or LOC100280714 or LOC100382638 or LOC100193451 or LOC100382638 or LOC100283031 or LOC100382638 or LOC100191595 or LOC100382638 or LOC103633519 or LOC100382638 or LOC100281769 or LOC100382638 or LOC100286157 or LOC100382638 or LOC100284244 or LOC100382638 or LOC100281789 or LOC103630762 or LOC100192519 or LOC103630762 or LOC100274137 or LOC103630762 or LOC100285225 or LOC103630762 or LOC100501504 or LOC103630762 or LOC100191738 or LOC103630762 or LOC100272813 or LOC103630762 or LOC100283095 or LOC103630762 or LOC100280714 or LOC103630762 or LOC100193451 or LOC103630762 or LOC100283031 or LOC103630762 or LOC100191595 or LOC103630762 or LOC103633519 or LOC103630762 or LOC100281769 or LOC103630762 or LOC100286157 or LOC103630762 or LOC100284244 or LOC103630762 or LOC100281789 or LOC100192519 or LOC100274137 or LOC100192519 or LOC100285225 or LOC100192519 or LOC100501504 or LOC100192519 or LOC100191738 or LOC100192519 or LOC100272813 or LOC100192519 or LOC100283095 or LOC100192519 or LOC100280714 or LOC100192519 or LOC100193451 or LOC100192519 or LOC100283031 or LOC100192519 or LOC100191595 or LOC100192519 or LOC103633519 or LOC100192519 or LOC100281769 or LOC100192519 or LOC100286157 or LOC100192519 or LOC100284244 or LOC100192519 or LOC100281789 or LOC100274137 or LOC100285225 or LOC100274137 or LOC100501504 or LOC100274137 or LOC100191738 or LOC100274137 or LOC100272813 or LOC100274137 or LOC100283095 or LOC100274137 or LOC100280714 or LOC100274137 or LOC100193451 or LOC100274137 or LOC100283031 or LOC100274137 or LOC100191595 or LOC100274137 or LOC103633519 or LOC100274137 or LOC100281769 or LOC100274137 or LOC100286157 or LOC100274137 or LOC100284244 or LOC100274137 or LOC100281789 or LOC100285225 or LOC100501504 or LOC100285225 or LOC100191738 or LOC100285225 or LOC100272813 or LOC100285225 or LOC100283095 or LOC100285225 or LOC100280714 or LOC100285225 or LOC100193451 or LOC100285225 or LOC100283031 or LOC100285225 or LOC100191595 or LOC100285225 or LOC103633519 or LOC100285225 or LOC100281769 or LOC100285225 or LOC100286157 or LOC100285225 or LOC100284244 or LOC100285225 or LOC100281789 or LOC100501504 or LOC100191738 or LOC100501504 or LOC100272813 or LOC100501504 or LOC100283095 or LOC100501504 or LOC100280714 or LOC100501504 or LOC100193451 or LOC100501504 or LOC100283031 or LOC100501504 or LOC100191595 or LOC100501504 or LOC103633519 or LOC100501504 or LOC100281769 or LOC100501504 or LOC100286157 or LOC100501504 or LOC100284244 or LOC100501504 or LOC100281789 or LOC100191738 or LOC100272813 or LOC100191738 or LOC100283095 or LOC100191738 or LOC100280714 or LOC100191738 or LOC100193451 or LOC100191738 or LOC100283031 or LOC100191738 or LOC100191595 or LOC100191738 or LOC103633519 or LOC100191738 or LOC100281769 or LOC100191738 or LOC100286157 or LOC100191738 or LOC100284244 or LOC100191738 or LOC100281789 or LOC100272813 or LOC100283095 or LOC100272813 or LOC100280714 or LOC100272813 or LOC100193451 or LOC100272813 or LOC100283031 or LOC100272813 or LOC100191595 or LOC100272813 or LOC103633519 or LOC100272813 or LOC100281769 or LOC100272813 or LOC100286157 or LOC100272813 or LOC100284244 or LOC100272813 or LOC100281789 or LOC100283095 or LOC100280714 or LOC100283095 or LOC100193451 or LOC100283095 or LOC100283031 or LOC100283095 or LOC100191595 or LOC100283095 or LOC103633519 or LOC100283095 or LOC100281769 or LOC100283095 or LOC100286157 or LOC100283095 or LOC100284244 or LOC100283095 or LOC100281789 or LOC100280714 or LOC100193451 or LOC100280714 or LOC100283031 or LOC100280714 or LOC100191595 or LOC100280714 or LOC103633519 or LOC100280714 or LOC100281769 or LOC100280714 or LOC100286157 or LOC100280714 or LOC100284244 or LOC100280714 or LOC100281789 or LOC100193451 or LOC100283031 or LOC100193451 or LOC100191595 or LOC100193451 or LOC103633519 or LOC100193451 or LOC100281769 or LOC100193451 or LOC100286157 or LOC100193451 or LOC100284244 or LOC100193451 or LOC100281789 or LOC100283031 or LOC100191595 or LOC100283031 or LOC103633519 or LOC100283031 or LOC100281769 or LOC100283031 or LOC100286157 or LOC100283031 or LOC100284244 or LOC100283031 or LOC100281789 or LOC100191595 or LOC103633519 or LOC100191595 or LOC100281769 or LOC100191595 or LOC100286157 or LOC100191595 or LOC100284244 or LOC100191595 or LOC100281789 or LOC103633519 or LOC100281769 or LOC103633519 or LOC100286157 or LOC103633519 or LOC100284244 or LOC103633519 or LOC100281789 or LOC100281769 or LOC100286157 or LOC100281769 or LOC100284244 or LOC100281769 or LOC100281789 or LOC100286157 or LOC100284244 or LOC100286157 or LOC100281789 or LOC100284244 or LOC100281789 | -
MR00785[c] | NADPH + Cis-Delta11-3-Oxo-Melissoyl-Acps ⇌ NADP + Cis-Delta11-3-Hydroxymelissoyl-Acps |  Bundle sheath cytosol | - | LOC100273168 or LOC100272980 or LOC100273168 or LOC100272980 or LOC100273168 or LOC100274506 or LOC100273168 or LOC103646607 or LOC100272980 or LOC100272980 or LOC100272980 or LOC100274506 or LOC100272980 or LOC103646607 or LOC100272980 or LOC100274506 or LOC100272980 or LOC103646607 or LOC100274506 or LOC103646607 | -